Published model iJN678: Photosynthesis
Organism: Synechocystis sp. PCC 6803
12 reactions and 83 genes.
The model file names no subsystems; reactions are grouped by the subsystem or pathway that their identifiers have in BiGG, VMH, KEGG or MetaCyc, so a group may be only a fragment of its pathway.

1. succinate dehydrogenase (periplasm)
   Plastoquinone [periplasm] + Succinate [cytosplasm] → Fumarate [cytosplasm] + Plastoquinol [periplasm]
   Genes: slr1233 and sll0823 and sll1625

2. Mehler reaction, EC 1.6.3.2
   H+ + NADPH + 0.5 O2 → H2O + NADP+  (cytosplasm)
   Genes: sll1521 or sll0550

3. cytochrome b6/f complex
   2 Ferricytochrome c6 [thylakoid] + 2 H+ [cytosplasm] + Plastoquinol [thylakoid] → 2 Ferrocytochrome c6 [thylakoid] + 4 H+ [thylakoid] + Plastoquinone [thylakoid]
   Genes: sll1317 and slr0342 and sll1182 and sll1316 and slr1185 and slr0343 and sll0199 and smr0010 and ssl3803 and smr0003 and sml0004 and sll1578 and sll1577 and sll1579 and sll1580 and ssl3093 and slr1878 and sll1051 and sll1471 and slr2051 and slr2067 and slr1986 and ssr3383 and sll0928 and slr0335 and slr1459

4. cytochrome c oxidase, synechocystis (2 protons)
   2 Ferrocytochrome c6 [thylakoid] + 4 H+ [cytosplasm] + 0.5 O2 [thylakoid] → 2 Ferricytochrome c6 [thylakoid] + H2O [thylakoid] + 2 H+ [thylakoid]
   Genes: (slr1137 or slr2082) and (sll0813 or slr1136) and (slr1138 or slr2083)

5. photosystem I (ferrocytochrome)
   2 Oxidized ferredoxin [cytosplasm] + 2 Ferrocytochrome c6 [thylakoid] + 2 Photon [cytosplasm] → 2 Reduced ferredoxin [cytosplasm] + 2 Ferricytochrome c6 [thylakoid]
   Genes: slr1834 and slr1835 and ssl0563 and slr0737 and ssr2831 and sll0819 and smr0004 and sml0008 and (sll0629 or ssr0390) and slr1655 and smr0005

6. Cyclic Electron Flow
   2 Reduced ferredoxin [cytosplasm] + 2 H+ [cytosplasm] + Plastoquinone [thylakoid] → 2 Oxidized ferredoxin [cytosplasm] + Plastoquinol [thylakoid]
   Genes: ssr2016

7. ferredoxin---NADP+ reductase, EC 1.18.1.2
   2 Reduced ferredoxin + H+ + NADP+ ⇌ 2 Oxidized ferredoxin + NADPH  (cytosplasm)
   Genes: (sll1382 or slr0150 or slr1828 or ssl0020) and sll0248 and slr1643

8. photosystem I (plastocyanin)
   2 Oxidized ferredoxin [cytosplasm] + 2 Plastocyanin(Cu+) [thylakoid] + 2 Photon [cytosplasm] → 2 Reduced ferredoxin [cytosplasm] + 2 Plastocyanin(Cu2+) [thylakoid]
   Genes: slr1834 and slr1835 and ssl0563 and slr0737 and ssr2831 and sll0819 and smr0004 and sml0008 and (sll0629 or ssr0390) and slr1655 and smr0005

9. cytochrome b6/f complex
   2 H+ [cytosplasm] + 2 Plastocyanin(Cu2+) [thylakoid] + Plastoquinol [thylakoid] → 4 H+ [thylakoid] + 2 Plastocyanin(Cu+) [thylakoid] + Plastoquinone [thylakoid]
   Genes: sll1317 and slr0342 and sll1182 and sll1316 and slr1185 and slr0343 and sll0199 and smr0010 and ssl3803 and smr0003 and sml0004 and sll1578 and sll1577 and sll1579 and sll1580 and ssl3093 and slr1878 and sll1051 and sll1471 and slr2051 and slr2067 and slr1986 and ssr3383 and sll0928 and slr0335 and slr1459

10. cytochrome c oxidase, synechocystis (2 protons)
   4 H+ [cytosplasm] + 0.5 O2 [thylakoid] + 2 Plastocyanin(Cu+) [thylakoid] → H2O [thylakoid] + 2 H+ [thylakoid] + 2 Plastocyanin(Cu2+) [thylakoid]
   Genes: (slr1137 or slr2082) and (sll0813 or slr1136) and (slr1138 or slr2083)

11. photosystem II
   H2O [thylakoid] + 2 H+ [cytosplasm] + 2 Photon [cytosplasm] + Plastoquinone [thylakoid] → 2 H+ [thylakoid] + 0.5 O2 [thylakoid] + Plastoquinol [thylakoid]
   Genes: sll1867 and slr1181 and slr1311 and sll0849 and slr0927 and slr0906 and sll0851 and ssr3451 and smr0006 and ssl2598 and sml0001 and smr0008 and sml0005 and smr0007 and sml0003 and smr0009 and sll0427 and sll1418 and sll1194 and sll0258 and sll1398 and slr1739 and sml0002 and sml0007 and slr1645

12. cytochrome oxidase bd (plastocianine-8_ 2 protons) (lumen)
   0.5 O2 + Plastoquinol → H2O + Plastoquinone  (thylakoid)
   Genes: slr1379 and slr1380

Genes: sll1317, slr0342, sll1182, sll1316, slr1185, slr0343, sll0199, smr0010, ssl3803, smr0003, sml0004, sll1578, sll1577, sll1579, sll1580, ssl3093, slr1878, sll1051, sll1471, slr2051, slr2067, slr1986, ssr3383, sll0928, slr0335, slr1459, ssr2016, slr1137, slr2082, sll0813, slr1136, slr1138, slr2083, slr1379, slr1380, sll1382, slr0150, slr1828, ssl0020, sll0248, slr1643, slr1834, slr1835, ssl0563, slr0737, ssr2831, sll0819, smr0004, sml0008, sll0629, ssr0390, slr1655, smr0005, sll1867, slr1181, slr1311, sll0849, slr0927, slr0906, sll0851, ssr3451, smr0006, ssl2598, sml0001, smr0008, sml0005, smr0007, sml0003, smr0009, sll0427, sll1418, sll1194, sll0258, sll1398, slr1739, sml0002, sml0007, slr1645, slr1233, sll0823, sll1625, sll1521, sll0550